# De Novo Triacylglycerol Biosynthesis TG(18:1(11Z)/18:3(6Z,9Z,12Z)/18:4(6Z,9Z,12Z,15Z)) (SMP0066165, PW067175)

Organism: Mus musculus
Category: Metabolic

## Summary
A triglyceride (TG, triacylglycerol, TAG, or triacylglyceride) is an ester derived from glycerol and three fatty acids. Triglycerides are the main constituents of body fat in humans and other animals, as well as vegetable fat. They are also present in the blood to enable the bidirectional transference of adipose fat and blood glucose from the liver, and are a major component of human skin oils (Wikipedia). De novo biosynthesis of triglycerides is also known as the phosphatidic acid pathway, and it is mainly associated with the liver and adipose tissue. All membrane-localized enzymes are coloured dark green in the image. First, dihydroxyacetone phosphate (or glycerone phosphate) from glycolysis is used by the cytosolic enzyme glycerol-3-phosphate dehydrogenase [NAD(+)] to synthesize sn-glycerol 3-phosphate. Second, the mitochondrial outer membrane enzyme glycerol-3-phosphate acyltransferase esterifies an acyl-group to the sn-1 position of sn-glycerol 3-phosphate to form 1-acyl-sn-glycerol 3-phosphate (lysophosphatidic acid or LPA). The next three steps are localized to the endoplasmic reticulum membrane. The enzyme 1-acyl-sn-glycerol-3-phosphate acyltransferase converts LPA into phosphatidic acid (1,2-diacyl-sn-glycerol 3-phosphate) by esterifying an acyl-group to the sn-2 position of the glycerol backbone. Next, magnesium-dependent phosphatidate phosphatase catalyzes the conversion of phosphatidic acid into diacylglycerol. Last, the enzyme diacylglycerol O-acyltransferase synthesizes triacylglycerol from diacylglycerol and a fatty acyl-CoA.

## Proteins
Diacylglycerol O-acyltransferase 1 (Dgat1, Q9Z2A7); Glycerol-3-phosphate acyltransferase 1, mitochondrial (Gpam, Q61586); Phosphatidate phosphatase LPIN1 (Lpin1, Q91ZP3); 1-acyl-sn-glycerol-3-phosphate acyltransferase beta (Agpat2, Q8K3K7); Glycerol-3-phosphate dehydrogenase [NAD(+)], cytoplasmic (Gpd1, P13707)

## Metabolites
Coenzyme A; DG(18:1(11Z)/18:3(6Z,9Z,12Z)/0:0); Dihydroxyacetone phosphate; Glycerol 3-phosphate; Hydrogen Ion; LPA(18:1(11Z)/0:0); NAD; NADH; PA(18:1(11Z)/18:3(6Z,9Z,12Z)); Phosphate; Stearidonoyl-CoA; TG(18:1(11Z)/18:3(6Z,9Z,12Z)/18:4(6Z,9Z,12Z,15Z)); Water; cis-Vaccenoyl-CoA; gamma-Linolenoyl-CoA

## Reactions
1. NADH + Dihydroxyacetone phosphate + Hydrogen Ion => NAD + Glycerol 3-phosphate; catalysed by Glycerol-3-phosphate dehydrogenase [NAD(+)], cytoplasmic (Gpd1)
2. Glycerol 3-phosphate + cis-Vaccenoyl-CoA => Coenzyme A + LPA(18:1(11Z)/0:0); catalysed by Glycerol-3-phosphate acyltransferase 1, mitochondrial (Gpam)
3. Transport: LPA(18:1(11Z)/0:0) [Mitochondrial Outer Membrane] => LPA(18:1(11Z)/0:0) [Endoplasmic Reticulum Membrane]
4. gamma-Linolenoyl-CoA + LPA(18:1(11Z)/0:0) => Coenzyme A + PA(18:1(11Z)/18:3(6Z,9Z,12Z)); catalysed by 1-acyl-sn-glycerol-3-phosphate acyltransferase beta (Agpat2)
5. PA(18:1(11Z)/18:3(6Z,9Z,12Z)) + Water => DG(18:1(11Z)/18:3(6Z,9Z,12Z)/0:0) + Phosphate; catalysed by Phosphatidate phosphatase LPIN1 (Lpin1)
6. DG(18:1(11Z)/18:3(6Z,9Z,12Z)/0:0) + Stearidonoyl-CoA => TG(18:1(11Z)/18:3(6Z,9Z,12Z)/18:4(6Z,9Z,12Z,15Z)) + Coenzyme A; catalysed by Diacylglycerol O-acyltransferase 1 (Dgat1)

## Linked pathways
Glycolysis via Dihydroxyacetone phosphate